One subsystem of SRR9275396.asm1 (Gibbons-Lab/2021_microbiome_course_data), a genome-scale metabolic model of an organism or community that the file does not name: 22 reactions and 26 genes.
The model file names no subsystems; reactions are grouped by the subsystem or pathway that their identifiers have in BiGG, VMH, KEGG or MetaCyc, so a group may be only a fragment of its pathway.

1. 3-deoxy-D-arabino-heptulosonate 7-phosphate synthetase, EC 2.5.1.54
   D-Erythrose 4-phosphate + H2O + Phosphoenolpyruvate => 2-Dehydro-3-deoxy-D-arabino-heptonate 7-phosphate + Phosphate  (cytosol)
   Genes: k141_0_48

2. 3-dehydroquinate synthase, EC 4.2.3.4
   2-Dehydro-3-deoxy-D-arabino-heptonate 7-phosphate => 3-Dehydroquinate + Phosphate  (cytosol)
   Genes: k141_125_102 or k141_125_109

3. 3-dehydroquinate dehydratase, irreversible, EC 4.2.1.10
   3-Dehydroquinate => 3-Dehydroshikimate + H2O  (cytosol)
   Genes: k141_110_45 or k141_125_109 or k141_153_269

4. Shikimate dehydrogenase, EC 1.1.1.25, 1.1.1.282
   3-Dehydroshikimate + H+ + Nicotinamide adenine dinucleotide phosphate - reduced <=> Nicotinamide adenine dinucleotide phosphate + Shikimate  (cytosol)
   Genes: k141_124_79 or k141_125_109

5. Shikimate kinase, EC 2.7.1.71
   ATP + Shikimate => ADP + H+ + Shikimate 5-phosphate  (cytosol)
   Genes: k141_125_102 or k141_125_109 or k141_12_65

6. 3-phosphoshikimate 1-carboxyvinyltransferase, EC 2.5.1.19
   Phosphoenolpyruvate + Shikimate 5-phosphate <=> 5-O-(1-Carboxyvinyl)-3-phosphoshikimate + Phosphate  (cytosol)
   Genes: k141_125_109

7. Chorismate synthase, EC 4.2.3.5
   5-O-(1-Carboxyvinyl)-3-phosphoshikimate => Chorismate + Phosphate  (cytosol)
   Genes: k141_124_75

8. Anthranilate synthase, EC 4.1.3.27
   Chorismate + L-Glutamine => Anthranilate + L-Glutamate + H+ + Pyruvate  (cytosol)
   Genes: k141_21_32 or k141_21_33 or (k141_21_31 and k141_21_33) or (k141_21_32 and k141_21_33)

9. Anthranilate phosphoribosyltransferase, EC 2.4.2.18
   Anthranilate + 5-Phospho-alpha-D-ribose 1-diphosphate => Diphosphate + N-(5-Phospho-D-ribosyl)anthranilate  (cytosol)
   Genes: k141_21_31 or k141_21_32 or k141_21_33

10. Phosphoribosylanthranilate isomerase (irreversible), EC 5.3.1.24
   N-(5-Phospho-D-ribosyl)anthranilate => 1-(2-Carboxyphenylamino)-1-deoxy-D-ribulose 5-phosphate  (cytosol)
   Genes: k141_21_29 or k141_21_30 or k141_90_9

11. Indole-3-glycerol-phosphate synthase, EC 4.1.1.48
   1-(2-Carboxyphenylamino)-1-deoxy-D-ribulose 5-phosphate + H+ => C'-(3-Indolyl)-glycerol 3-phosphate + CO2 + H2O  (cytosol)
   Genes: k141_21_30 or k141_21_32

12. Tryptophan synthase (indoleglycerol phosphate), EC 4.2.1.20
   C'-(3-Indolyl)-glycerol 3-phosphate + L-Serine => Glyceraldehyde 3-phosphate + H2O + L-Tryptophan  (cytosol)
   Genes: k141_21_28 or k141_21_34 or (k141_21_28 and k141_21_34) or (k141_21_28 and k141_83_86) or (k141_21_28 and k141_21_34 and k141_83_86)

13. Tryptophan synthase (indoleglycerol phosphate), EC 4.1.2.8, 4.2.1.20
   C'-(3-Indolyl)-glycerol 3-phosphate => Glyceraldehyde 3-phosphate + Indole  (cytosol)
   Genes: k141_21_28 or k141_21_34 or (k141_21_28 and k141_21_34)

14. Tryptophan synthase (indole), EC 4.2.1.122, 4.2.1.20
   Indole + L-Serine => H2O + L-Tryptophan  (cytosol)
   Genes: k141_21_34 or k141_83_86 or (k141_21_28 and k141_21_34)

15. Phenylalanine transaminase, EC 2.6.1.1, 2.6.1.5, 2.6.1.57, 2.6.1.9
   2-Oxoglutarate + L-Phenylalanine <=> L-Glutamate + Phenylpyruvate  (cytosol)
   Genes: k141_0_49 or k141_153_217 or k141_83_238 or k141_85_21 or k141_90_21 or (k141_115_30 and k141_153_217)

16. Tyrosine transaminase, EC 2.6.1.1, 2.6.1.5, 2.6.1.57, 2.6.1.9
   2-Oxoglutarate + L-Tyrosine <=> 3-(4-Hydroxyphenyl)pyruvate + L-Glutamate  (cytosol)
   Genes: k141_0_49 or k141_153_217 or k141_83_238 or k141_85_21 or k141_90_21 or (k141_115_30 and k141_153_217)

17. Tyrosine transaminase  irreversible, EC 2.6.1.1, 2.6.1.5, 2.6.1.57, 2.6.1.9
   3-(4-Hydroxyphenyl)pyruvate + L-Glutamate => 2-Oxoglutarate + L-Tyrosine  (cytosol)
   Genes: k141_83_238 or k141_85_21

18. Chorismate mutase, EC 5.4.99.5
   Chorismate => Prephenate  (cytosol)
   Genes: k141_0_47 or k141_0_48 or k141_0_50

19. Prephenate dehydrogenase, EC 1.3.1.12
   Nicotinamide adenine dinucleotide + Prephenate => 3-(4-Hydroxyphenyl)pyruvate + CO2 + Nicotinamide adenine dinucleotide - reduced  (cytosol)
   Genes: k141_0_47 or k141_0_48

20. Prephenate dehydratase, EC 4.2.1.51, 4.2.1.91
   H+ + Prephenate => CO2 + H2O + Phenylpyruvate  (cytosol)
   Genes: k141_0_50

21. Indole 3 pyruvate decarboxylase, EC 4.1.1.43, 4.1.1.74
   H+ + Indolepyruvate <=> CO2 + Indole 3 acetaldehyde  (cytosol)

22. Aldehyde dehydrogenase  indole 3 acetaldehyde  NADP, EC 1.2.1.5
   H2O + Indole 3 acetaldehyde + Nicotinamide adenine dinucleotide phosphate => 2 H+ + Indole 3 acetate + Nicotinamide adenine dinucleotide phosphate - reduced  (cytosol)
   Genes: k141_148_31

Genes: k141_148_31, k141_21_31, k141_21_32, k141_21_33, k141_0_47, k141_0_48, k141_0_50, k141_124_75, k141_125_102, k141_125_109, k141_110_45, k141_153_269, k141_21_30, k141_0_49, k141_153_217, k141_83_238, k141_85_21, k141_90_21, k141_115_30, k141_21_29, k141_90_9, k141_124_79, k141_12_65, k141_21_28, k141_21_34, k141_83_86

Subsystem: Tyrosine, Tryptophan, and Phenylalanine Metabolism